28129.57 (emmamglass/ProbioticsAndWomensHealth): Carotenoid biosynthesis
Organism: Prevotella denticola
5 reactions and 1 gene.
The model file names no subsystems; reactions are grouped by the subsystem or pathway that their identifiers have in BiGG, VMH, KEGG or MetaCyc, so a group may be only a fragment of its pathway.
The model names genes by KEGG entries, such as maru:FIU81_13870. These are probably homologs, not this organism's own genes.

- 3,4-Dehydrorhodopin + S-Adenosyl-L-methionine <-> Anhydrorhodovibrin + S-Adenosyl-homocysteine + H+ in the cytosol. S-Adenosyl-L-Methionine:Demethylspheroidene O-Methyltransferase (EC 2.1.1.-, 2.1.1.210), encoded by maru:FIU81_13870.
- Hydroxyspirilloxanthin + S-Adenosyl-L-methionine <-> Spirilloxanthin + S-Adenosyl-homocysteine + H+ in the cytosol. S-Adenosyl-L-Methionine:Demethylspheroidene O-Methyltransferase (EC 2.1.1.-, 2.1.1.210), encoded by maru:FIU81_13870.
- Rhodopin + S-Adenosyl-L-methionine <-> 3,4-Dihydroanhydrorhodovibrin + S-Adenosyl-homocysteine + H+ in the cytosol. S-Adenosyl-L-Methionine:Demethylspheroidene O-Methyltransferase (EC 2.1.1.210), encoded by maru:FIU81_13870.
- 3',4'-Dihydrorhodovibrin + S-Adenosyl-L-methionine <-> 3,4,3',4'-Tetrahydrospirilloxanthin + S-Adenosyl-homocysteine + H+ in the cytosol. S-Adenosyl-L-Methionine:Demethylspheroidene O-Methyltransferase (EC 2.1.1.210), encoded by maru:FIU81_13870.
- Demethylspheroidene + S-Adenosyl-L-methionine <-> Spheroidene + S-Adenosyl-homocysteine + H+ in the cytosol. S-Adenosyl-L-Methionine:Demethylspheroidene O-Methyltransferase (EC 2.1.1.210), encoded by maru:FIU81_13870.